De Novo Triacylglycerol Biosynthesis TG(14:0/20:3(8Z,11Z,14Z)/22:6(4Z,7Z,10Z,13Z,16Z,19Z)) (SMP0064256, PW065266)

Organism: Mus musculus
Category: Metabolic
Propagated by homology from PW033396

Summary
A triglyceride (TG, triacylglycerol, TAG, or triacylglyceride) is an ester derived from glycerol and three fatty acids. Triglycerides are the main constituents of body fat in humans and other animals, as well as vegetable fat. They are also present in the blood to enable the bidirectional transference of adipose fat and blood glucose from the liver, and are a major component of human skin oils (Wikipedia). De novo biosynthesis of triglycerides is also known as the phosphatidic acid pathway, and it is mainly associated with the liver and adipose tissue. All membrane-localized enzymes are coloured dark green in the image. First, dihydroxyacetone phosphate (or glycerone phosphate) from glycolysis is used by the cytosolic enzyme glycerol-3-phosphate dehydrogenase [NAD(+)] to synthesize sn-glycerol 3-phosphate. Second, the mitochondrial outer membrane enzyme glycerol-3-phosphate acyltransferase esterifies an acyl-group to the sn-1 position of sn-glycerol 3-phosphate to form 1-acyl-sn-glycerol 3-phosphate (lysophosphatidic acid or LPA). The next three steps are localized to the endoplasmic reticulum membrane. The enzyme 1-acyl-sn-glycerol-3-phosphate acyltransferase converts LPA into phosphatidic acid (1,2-diacyl-sn-glycerol 3-phosphate) by esterifying an acyl-group to the sn-2 position of the glycerol backbone. Next, magnesium-dependent phosphatidate phosphatase catalyzes the conversion of phosphatidic acid into diacylglycerol. Last, the enzyme diacylglycerol O-acyltransferase synthesizes triacylglycerol from diacylglycerol and a fatty acyl-CoA.

Proteins
Diacylglycerol O-acyltransferase 1 (Dgat1, Q9Z2A7); Glycerol-3-phosphate acyltransferase 1, mitochondrial (Gpam, Q61586); Phosphatidate phosphatase LPIN1 (Lpin1, Q91ZP3); 1-acyl-sn-glycerol-3-phosphate acyltransferase beta (Agpat2, Q8K3K7); Glycerol-3-phosphate dehydrogenase [NAD(+)], cytoplasmic (Gpd1, P13707)

Metabolites
Coenzyme A; DG(14:0/20:3(8Z,11Z,14Z)/0:0); Dihomo-gamma-Linolenoyl-CoA; Dihydroxyacetone phosphate; Docosahexaenoyl-CoA; Glycerol 3-phosphate; Hydrogen Ion; LPA(14:0/0:0); NAD; NADH; PA(14:0/20:3(8Z,11Z,14Z)); Phosphate; TG(14:0/20:3(8Z,11Z,14Z)/22:6(4Z,7Z,10Z,13Z,16Z,19Z)); Tetradecanoyl-CoA; Water

Reactions
1. NADH + Dihydroxyacetone phosphate + Hydrogen Ion => NAD + Glycerol 3-phosphate; enzyme: Glycerol-3-phosphate dehydrogenase [NAD(+)], cytoplasmic (Gpd1)
2. Tetradecanoyl-CoA + Glycerol 3-phosphate => Coenzyme A + LPA(14:0/0:0); enzyme: Glycerol-3-phosphate acyltransferase 1, mitochondrial (Gpam)
3. Transport: LPA(14:0/0:0) [Mitochondrial Outer Membrane] => LPA(14:0/0:0) [Endoplasmic Reticulum Membrane]
4. Dihomo-gamma-Linolenoyl-CoA + LPA(14:0/0:0) => Coenzyme A + PA(14:0/20:3(8Z,11Z,14Z)); enzyme: 1-acyl-sn-glycerol-3-phosphate acyltransferase beta (Agpat2)
5. Water + PA(14:0/20:3(8Z,11Z,14Z)) => DG(14:0/20:3(8Z,11Z,14Z)/0:0) + Phosphate; enzyme: Phosphatidate phosphatase LPIN1 (Lpin1)
6. Docosahexaenoyl-CoA + DG(14:0/20:3(8Z,11Z,14Z)/0:0) => Coenzyme A + TG(14:0/20:3(8Z,11Z,14Z)/22:6(4Z,7Z,10Z,13Z,16Z,19Z)); enzyme: Diacylglycerol O-acyltransferase 1 (Dgat1)

Linked pathways
Glycolysis via Dihydroxyacetone phosphate

References
PMID 8944226